Folate metabolism in Comamonas testosteroni NBRC 100989
Subsystem of AGORA2 Comamonas testosteroni NBRC 100989, a genome-scale metabolic model of Comamonas testosteroni NBRC 100989, version 2.01. It holds 24 reactions and 21 genes.

1. 4-amino-4-deoxychorismate synthase (ADCS), EC 2.6.1.85
   chorismate + L-glutamine -> 4-amino-4-deoxychorismate + L-glutamate  (cytosol)
   Genes: 1111078.3.2044_21.peg or 1111078.3.4667_22.peg

2. 4-aminobenzoate synthase (ADCL), EC 4.1.3.38
   4-amino-4-deoxychorismate -> 4-Aminobenzoate + H+ + Pyruvate  (cytosol)
   Genes: 1111078.3.4666.peg

3. dihydropteroate synthase (DHPS), EC 2.5.1.15
   2-Amino-4-hydroxy-6-hydroxymethyl-7,8-dihydropteridine + 4-Aminobenzoate -> Dihydropteroate + H2O  (cytosol)
   Genes: COMTE_RS26225

4. dihydrofolate synthase (DHFS), EC 6.3.2.12
   ATP + Dihydropteroate + L-glutamate -> ADP + 7,8-Dihydrofolate + H+ + phosphate  (cytosol)
   Genes: 1111078.3.2850_11_19.peg

5. dihydrofolate reductase (DHFOR2), EC 1.5.1.3
   7,8-Dihydrofolate + NADP+ <-> Folate + NADPH  (cytosol)
   Genes: COMTE_RS16455 or (COMTE_RS11700 or COMTE_RS07230)

6. Dihydrofolate Reductase (DHFR), EC 1.5.1.3
   7,8-Dihydrofolate + H+ + NADPH <-> NADP+ + 5,6,7,8-Tetrahydrofolate  (cytosol)
   Genes: 1111078.3.1346_12.peg or 1111078.3.2244_12.peg

7. TetrahydrofolateL-glutamate gamma-ligase (ADP-forming) (FPGS_tm), EC 6.3.2.17
   ATP + L-glutamate + 5,6,7,8-Tetrahydrofolate -> ADP + H+ + phosphate + Tetrahydrofolyl-[Glu](2)  (cytosol)
   Genes: 1111078.3.2850_11_19.peg

8. dihydropteroate synthase (FOLD3), EC 2.5.1.15
   2-Amino-4-hydroxy-6-hydroxymethyl-7,8-dihydropteridine diphosphate + 4-Aminobenzoate -> Dihydropteroate + Diphosphate  (cytosol)
   Genes: 1111078.3.5096.peg

9. Folylpolyglutamate Synthetase (10Fthf) (FPGS7), EC 6.3.2.17
   10-Formyltetrahydrofolate + ATP + 4 L-glutamate -> 10-formyltetrahydrofolate-[Glu](5) + ADP + 3 H2O + H+ + phosphate  (cytosol)
   Genes: COMTE_RS14675 and COMTE_RS14675

10. alkaline phosphatase (Dihydroneopterin) (AKP1), EC 3.1.3.1
   7,8-dihydroneopterin 3-triphosphate(4-) + 3 H2O -> Dihydroneopterin + 2 H+ + 3 phosphate  (cytosol)
   Genes: COMTE_RS17230

11. dihydroneopterin aldolase (DHNPA), EC 4.1.2.25
   Dihydroneopterin -> 2-Amino-4-hydroxy-6-hydroxymethyl-7,8-dihydropteridine + glycolaldehyde  (cytosol)
   Genes: 1111078.3.3184_7.peg

12. 2-amino-4-hydroxy-6-hydroxymethyldihydropteridine diphosphokinase (HPPK), EC 2.7.6.3
   2-Amino-4-hydroxy-6-hydroxymethyl-7,8-dihydropteridine + ATP -> 2-Amino-4-hydroxy-6-hydroxymethyl-7,8-dihydropteridine diphosphate + AMP + H+  (cytosol)
   Genes: 1111078.3.1006.peg

13. Meso-diaminopimelate D-dehydrogenase (DAPMDH), EC 1.4.1.16
   meso-2,6-Diaminoheptanedioate + H2O + NADP+ <-> H+ + L-2-Amino-6-oxopimelate + NADPH + Ammonium  (cytosol)
   Genes: 1111078.3.4678.peg

14. Dihydroneopterin triphosphate pyrophosphatase (DNTPPA), EC 3.6.1.-
   7,8-dihydroneopterin 3-triphosphate(4-) + H2O -> Dihydroneopterin monophosphate + H+ + Diphosphate  (cytosol)

15. Dihydroneopterin monophosphate dephosphorylase (DNMPPA), EC 3.6.1.-
   Dihydroneopterin monophosphate + H2O -> Dihydroneopterin + phosphate  (cytosol)

16. 5-Formethyltetrahydrofolate Cyclo-Ligase (FTHFCL), EC 6.3.3.2
   5-formyltetrahydrofolate(2-) + ATP -> ADP + 5,10-Methenyltetrahydrofolate + phosphate  (cytosol)
   Genes: COMTE_RS23460

17. Methenyltetrahydrofolate Cyclohydrolase (MTHFC), EC 3.5.4.9
   H2O + 5,10-Methenyltetrahydrofolate <-> 10-Formyltetrahydrofolate + H+  (cytosol)
   Genes: COMTE_RS11355 and COMTE_RS11355

18. formyltetrahydrofolate deformylase (FTHFD), EC 3.5.1.10
   10-Formyltetrahydrofolate + H2O -> Formate + H+ + 5,6,7,8-Tetrahydrofolate  (cytosol)
   Genes: COMTE_RS10305

19. Methylenetetrahydrofolate Dehydrogenase (NADP) (MTHFD), EC 1.5.1.5
   5,10-Methylenetetrahydrofolate + NADP+ <-> 5,10-Methenyltetrahydrofolate + NADPH  (cytosol)
   Genes: COMTE_RS11355 and COMTE_RS11355

20. methylenetetrahydrofolate reductase NADPH2 (METFR), EC 1.5.1.20
   5-Methyltetrahydrofolate + NADP+ <-> 2 H+ + 5,10-Methylenetetrahydrofolate + NADPH  (cytosol)
   Genes: COMTE_RS03605

21. GTP 7, 8-8, 9-Dihydrolase (r0120), EC 3.5.4.16
   GTP + H2O -> Formamidopyrimidine nucleoside triphosphate  (cytosol)
   Genes: COMTE_RS12930

22. Formamidopyrimidine Nucleoside Triphosphate 7, 8-8, 9-Dihydrolase (r0775), EC 3.5.4.16
   Formamidopyrimidine nucleoside triphosphate + H2O -> 2,5-Diaminopyrimidine nucleoside triphosphate + Formate + H+  (cytosol)
   Genes: COMTE_RS12930

23. GTP 7, 8-8, 9-Dihydrolase (r0777), EC 3.5.4.16
   2,5-Diaminopyrimidine nucleoside triphosphate -> 2,5-Diamino-6-(5-triphosphoryl-3,4-trihydroxy-2-oxopentyl)- amino-4-oxopyrimidine  (cytosol)
   Genes: COMTE_RS12930

24. 2-Amino-4-Hydroxy-6- (Erythro-1, 2, 3-Trihydroxypropyl) Dihydropteridine Triphosphate 7, 8-8, 9-Dihydrolase (r0708), EC 3.5.4.16
   7,8-dihydroneopterin 3-triphosphate(4-) + H2O -> 2,5-Diamino-6-(5-triphosphoryl-3,4-trihydroxy-2-oxopentyl)- amino-4-oxopyrimidine  (cytosol)
   Genes: COMTE_RS12930